One subsystem of AGORA2 Escherichia coli H397, a genome-scale metabolic model of Escherichia coli H397, version 2.01: 34 reactions and 88 genes.

- Water + S-(2-Hydroxyacyl)glutathione <=> 2-Hydroxy carboxylate + Reduced glutathione in the cytosol. S-(2-Hydroxyacyl)glutathione hydrolase, encoded by WP_001305312.1.
- Reduced glutathione + methylglyoxal => (R)-S-lactoylglutathionate(1-) in the cytosol. Lactoylglutathione Lyase (EC 4.4.1.5), encoded by WP_001237802.1 or ESPG_RS19205.
- Water + (R)-S-lactoylglutathionate(1-) => Reduced glutathione + proton + D-lactate in the cytosol. Hydroxyacylglutathione Hydrolase (EC 3.1.2.6), encoded by (WP_001052741.1 or ESPG_RS17600) or WP_001305312.1.
- 2 Ferricytochrome c + D-lactate => 2 Ferrocytochrome C + 2 proton + Pyruvate in the cytosol. D-Lactate dehydrogenase irreversible (EC 1.1.2.4, 1.1.2.5), encoded by ESPG_RS22220 or ESPG_RS18230 or WP_000097372.1.
- 2-Oxobutanoate + proton + Pyruvate => (S)-2-Aceto-2-hydroxybutanoate + Carbon dioxide in the cytosol. 2-aceto-2-hydroxybutanoate synthase (EC 2.2.1.6), encoded by WP_000168473.1 or WP_001387298.1 or WP_000751617.1.
- D-lactate + Nicotinamide adenine dinucleotide <=> proton + Nicotinamide adenine dinucleotide - reduced + Pyruvate in the cytosol. D-Lactate Dehydrogenase (EC 1.1.1.28), encoded by (WP_000097372.1 or ESPG_RS22220 or ESPG_RS18230) or (ESPG_RS18230 or ESPG_RS22220 or WP_000097372.1).
- Coenzyme A + Pyruvate => Acetyl-CoA + Formate in the cytosol. pyruvate formate lyase (EC 2.3.1.54), encoded by (ESPG_RS14950 or ESPG_RS09710 or ESPG_RS02535 or ESPG_RS05890) or (ESPG_RS02540 or ESPG_RS14490 or ESPG_RS14945 or ESPG_RS09705).
- Acetaldehyde + Coenzyme A + Nicotinamide adenine dinucleotide <=> Acetyl-CoA + proton + Nicotinamide adenine dinucleotide - reduced in the cytosol. acetaldehyde dehydrogenase (acetylating) (EC 1.2.1.10), encoded by ESPG_RS23930 or ESPG_RS12705.
- Acetyl-CoA + Carboxybiotin-carboxyl-carrier protein => Holocarboxylase (biotin covalent bound to Lys residue of apoC) + Malonyl-CoA in the cytosol. Acetyl-CoA:carbon-dioxide ligase (ADP-forming) (EC 6.4.1.2), encoded by ESPG_RS23105 and ESPG_RS12410.
- Acetyl-CoA + Carbon dioxide + Reduced ferredoxin <=> Coenzyme A + Oxidized ferredoxin + proton + Pyruvate in the cytosol. Pyruvate-flavodoxin oxidoreductase (EC 1.2.7.-) (EC 1.2.7.1), encoded by ESPG_RS18215.
- Water + Pyruvate + Ubiquinone-8 => Acetate + Carbon dioxide + Ubiquinol-8 in the cytosol. pyruvate oxidase (EC 1.2.2.2), encoded by ESPG_RS14715.
- Acetate + ATP <=> Acetyl phosphate + ADP in the cytosol. acetate kinase (EC 2.7.2.1), encoded by (ESPG_RS23005 or ESPG_RS05885 or ESPG_RS09740 or WP_000095707.1) or (WP_001298325.1 or ESPG_RS09740 or ESPG_RS05885).
- Acetyl phosphate + Water => Acetate + proton + hydrogenphosphate in the cytosol. acylphosphatase (2) (EC 3.6.1.7), encoded by ESPG_RS14200.
- Acetate + Diphosphate => Acetyl phosphate + hydrogenphosphate in the cytosol. Pyrophosphate:acetate phosphotransferase, encoded by ESPG_RS16205 or ESPG_RS01110 or WP_000037984.1 or WP_000661611.1 or WP_000855406.1 or ESPG_RS10495 or WP_000428628.1 or ESPG_RS17095 or WP_000240546.1.
- Acetyl-CoA + hydrogenphosphate <=> Acetyl phosphate + Coenzyme A in the cytosol. phosphotransacetylase (EC 2.3.1.8), encoded by WP_000584522.1 or WP_000086705.1 or ESPG_RS23010.
- proton + O2 + hydrogenphosphate + Pyruvate => Acetyl phosphate + Carbon dioxide + Hydrogen peroxide in the cytosol. pyruvate oxidase (EC 1.2.3.3), encoded by WP_000815373.1.
- Formate + proton => Carbon dioxide + Hydrogen in the cytosol. Formate-hydrogen lyase (EC 1.2.1.2, 1.12.1.2), no gene assigned.
- D-lactate + Ubiquinone-8 => Pyruvate + Ubiquinol-8 in the cytosol. D-lactate dehydrogenase (EC 1.1.2.4), encoded by ESPG_RS18230 or ESPG_RS22220 or WP_000097372.1.
- (3S)-citramalyl-CoA(5-) <=> Water + itaconyl-CoA(5-) in the cytosol. L-Citramalyl-CoA hydro-lyase, encoded by ESPG_RS02945.
- Aminoacetaldehyde + Water + Nicotinamide adenine dinucleotide <=> Glycine + 2 proton + Nicotinamide adenine dinucleotide - reduced in the cytosol. aldehyde dehydrogenase (aminoacetaldehyde, nad[c]) (EC 1.2.1.3), encoded by WP_000997839.1 or WP_000183978.1 or WP_001075686.1 or WP_000115979.1 or WP_000153502.1.
- (R)-Acetoin <=> (S)-Acetoin in the cytosol. (R)-Acetoin racemase, encoded by WP_000816280.1 or ESPG_RS04630.
- Nicotinamide adenine dinucleotide + (S)-2-Hydroxyglutarate <=> 2-Oxoglutarate + proton + Nicotinamide adenine dinucleotide - reduced in the cytosol. (S)-alpha-hydroxyglutarate dehydrogenase, encoded by WP_001332164.1 or WP_001331592.1.
- Carbon dioxide + Nicotinamide adenine dinucleotide - reduced + Succinyl-CoA => 2-Oxoglutarate + Coenzyme A + Nicotinamide adenine dinucleotide in the cytosol. 2-Oxogluterate synthase (EC 1.2.4.2, 1.8.1.4, 2.3.1.61), encoded by (ESPG_RS15435 or ESPG_RS09080) or ESPG_RS09090 or (ESPG_RS09085 or ESPG_RS15430).
- D-Glyceraldehyde + proton + Nicotinamide adenine dinucleotide - reduced <=> Glycerol + Nicotinamide adenine dinucleotide in the cytosol. alcohol dehydrogenase (glycerol) (EC 1.1.1.1), encoded by ESPG_RS03560 or ESPG_RS02140 or ESPG_RS17060 or WP_000645197.1 or ESPG_RS12705 or WP_000061766.1 or WP_001362788.1 or ESPG_RS15615 or WP_000737377.1 or WP_000234743.1 or ESPG_RS10585 or WP_001058819.1 or WP_000135343.1 or ESPG_RS18560.
- glycerone + Phosphoenolpyruvate => Dihydroxyacetone phosphate + Pyruvate in the cytosol. Dihydroxyacetone phosphotransferase (EC 2.7.1.121), encoded by ESPG_RS12905 or ESPG_RS12905 or ESPG_RS12905 or ESPG_RS12900 or ESPG_RS12905 or ESPG_RS12895.
- Dihydroxyacetone phosphate => methylglyoxal + hydrogenphosphate in the cytosol. Methylglyoxal Synthase (EC 4.2.3.3), encoded by WP_001295939.1 or ESPG_RS14225.
- Water + (S)-lactaldehyde + Nicotinamide adenine dinucleotide => 2 proton + L-lactate + Nicotinamide adenine dinucleotide - reduced in the cytosol. Lactaldehyde Dehydrogenase (EC 1.2.1.22), encoded by ESPG_RS03570 or ESPG_RS09770 or ESPG_RS18295.
- L-lactate => Acetaldehyde + Formate in the cytosol. S lactate acetaldehyde lyase formate forming, encoded by ESPG_RS11315.
- 2 Ferricytochrome c + L-lactate => 2 Ferrocytochrome C + 2 proton + Pyruvate in the cytosol. L-Lactate dehydrogenase, irreversible, encoded by ESPG_RS03490.
- L-lactate + Ubiquinone-8 => Pyruvate + Ubiquinol-8 in the cytosol. L-Lactate dehydrogenase (ubiquinone) (EC 1.1.2.3), encoded by ESPG_RS03490.
- L-lactate + Menaquinone 8 => Menaquinol 8 + Pyruvate in the cytosol. L-Lactate dehydrogenase (menaquinone) (EC 1.1.2.3), encoded by ESPG_RS03490.
- glycolaldehyde + proton + Nicotinamide adenine dinucleotide - reduced <=> 1,2-Ethanediol + Nicotinamide adenine dinucleotide in the cytosol. Lactaldehyde reductase (glycolaldehyde), encoded by ESPG_RS07665 or WP_001363011.1.
- L-malate + Nicotinamide adenine dinucleotide phosphate => Carbon dioxide + Nicotinamide adenine dinucleotide phosphate - reduced + Pyruvate in the cytosol. Malic Enzyme (NADP) (EC 1.1.1.40), encoded by ESPG_RS23970 or WP_000342651.1.
- Carbon dioxide + Water + Phosphoenolpyruvate => proton + Oxaloacetate + hydrogenphosphate in the cytosol. phosphoenolpyruvate carboxylase (EC 4.1.1.31), encoded by ESPG_RS02560 or WP_001005584.1.

Genes: WP_001305312.1, ESPG_RS02945, WP_000997839.1, WP_000183978.1, WP_001075686.1, WP_000115979.1, WP_000153502.1, ESPG_RS23930, ESPG_RS12705, ESPG_RS23105, ESPG_RS12410, WP_000168473.1, WP_001387298.1, WP_000751617.1, ESPG_RS23005, ESPG_RS05885, ESPG_RS09740, WP_000095707.1, WP_001298325.1, WP_000816280.1, ESPG_RS04630, ESPG_RS14200, WP_001332164.1, WP_001331592.1, ESPG_RS15435, ESPG_RS09080, ESPG_RS09090, ESPG_RS09085, ESPG_RS15430, ESPG_RS03560, ESPG_RS02140, ESPG_RS17060, WP_000645197.1, WP_000061766.1, WP_001362788.1, ESPG_RS15615, WP_000737377.1, WP_000234743.1, ESPG_RS10585, WP_001058819.1, WP_000135343.1, ESPG_RS18560, ESPG_RS12905, ESPG_RS12900, ESPG_RS12895, ESPG_RS22220, ESPG_RS18230, WP_000097372.1, WP_001052741.1, ESPG_RS17600, ESPG_RS11315, ESPG_RS03570, ESPG_RS09770, ESPG_RS18295, ESPG_RS07665, WP_001363011.1, WP_001237802.1, ESPG_RS19205, ESPG_RS03490, ESPG_RS23970, WP_000342651.1, WP_001295939.1, ESPG_RS14225, ESPG_RS14950, ESPG_RS09710, ESPG_RS02535, ESPG_RS05890, ESPG_RS02540, ESPG_RS14490, ESPG_RS14945, ESPG_RS09705, ESPG_RS18215, ESPG_RS14715, ESPG_RS02560, WP_001005584.1, ESPG_RS16205, ESPG_RS01110, WP_000037984.1, WP_000661611.1, WP_000855406.1, ESPG_RS10495, WP_000428628.1, ESPG_RS17095, WP_000240546.1, WP_000584522.1, WP_000086705.1, ESPG_RS23010, WP_000815373.1

Subsystem: Pyruvate metabolism